One subsystem of Path2Models BMID000000142330, a genome-scale metabolic model of Bacillus thuringiensis MC28: 1 reaction and 1 gene.
The model assigns no subsystems; reactions are grouped by the KEGG pathway of their KEGG reaction, so a group may be only a fragment of its pathway. Arrows are two-way because the pipeline did not curate directions.

1. (1S,2R)-1-C-(indol-3-yl)glycerol 3-phosphate D-glyceraldehyde-3-phosphate-lyase, EC 4.1.2.8, 4.2.1.20
   indole + D-glyceraldehyde 3-phosphate <-> (1S,2R)-1-C-(indol-3-yl)glycerol 3-phosphate(2-)  (intracellular)
   Genes: MC28_0464

Subsystem: Benzoxazinoid biosynthesis